One subsystem of AGORA2 Bifidobacterium breve MCC 1340, a genome-scale metabolic model of Bifidobacterium breve MCC 1340, version 2.01: 10 reactions and 4 genes.

reaction | equation | compartment | EC | gene rule | PMID
Cytosine Deaminase | cytosine + Water + proton → Ammonium + uracil | cytosol | 3.5.4.1 | BBM1340_RS08565 | -
DUTP Diphosphatase | dUTP + Water → dUMP + proton + Diphosphate | cytosol | 3.6.1.-, 3.6.1.23, 3.6.1.9 | BBM1340_RS08265 | -
5-Nucleotidase (dUMP) | dUMP + Water → Deoxyuridine + hydrogenphosphate | cytosol | 3.1.3.5, 3.1.3.89 | BBM1340_RS08540 | -
5-Methylcytosine aminohydrolase | 5-Methylcytosine + Water + proton → Ammonium + Thymine | cytosol | 3.5.4.1 | BBM1340_RS08565 | -
5-Nucleotidase (UMP) | Water + UMP → hydrogenphosphate + Uridine | cytosol | 3.1.3.5 | BBM1340_RS08540 | -
5-Nucleotidase (dCMP) | dCMP + Water → Deoxycytidine + hydrogenphosphate | cytosol | 3.1.3.5, 3.1.3.89 | BBM1340_RS08540 | -
Deoxycytidine Deaminase | Deoxycytidine + Water + proton → Deoxyuridine + Ammonium | cytosol | 3.5.4.5 | BBM1340_RS02610 | -
5-Nucleotidase (CMP) | CMP + Water → Cytidine + hydrogenphosphate | cytosol | 3.1.3.5, 3.1.3.91 | BBM1340_RS08540 | -
Cytidine Deaminase | Cytidine + Water + proton → Ammonium + Uridine | cytosol | 3.5.4.5 | BBM1340_RS02610 | -
5-Nucleotidase (dTMP) | dTMP + Water → hydrogenphosphate + Thymidine | cytosol | 3.1.3.35, 3.1.3.5, 3.1.3.89 | BBM1340_RS08540 | -

Subsystem: Pyrimidine catabolism